Toluene degradation - Rhodococcus sp. DK176
KEGG pathway rhde00623
Organism: Rhodococcus sp. DK176
Derived from the reference map by orthology, which does not show that the pathway is active here.
Only part of this genome's gene assignments is listed here.
Class: Metabolism > Xenobiotics biodegradation and metabolism

Reactions
* 4-Methylcatechol => 3-Methyl-cis,cis-hexadienedioate. 4-Methylcatechol + Oxygen <=> 3-Methyl-cis,cis-hexadienedioate (R05299, EC 1.13.11.1). Catalysed by catechol 1,2-dioxygenase: catA (PSR88_11960), catA (PSR88_12670).
